# Cardiolipin Biosynthesis CL(a-15:0/i-16:0/a-21:0/i-24:0) (SMP0514221)

Organism: Mus musculus
Category: Metabolite Pathway / Metabolic

## Summary
Cardiolipin (CL) is an important component of the inner mitochondrial membrane where it constitutes about 20% of the total lipid composition. It is essential for the optimal function of numerous enzymes that are involved in mitochondrial energy metabolism (Wikipedia). Cardiolipin biosynthesis occurs mainly in the mitochondria, but there also exists an alternative synthesis route for CDP-diacylglycerol that takes place in the endoplasmic reticulum. This second route may supplement this pathway. All membrane-localized enzymes are coloured dark green in the image. First, dihydroxyacetone phosphate (or glycerone phosphate) from glycolysis is used by the cytosolic enzyme glycerol-3-phosphate dehydrogenase [NAD(+)] to synthesize sn-glycerol 3-phosphate. Second, the mitochondrial outer membrane enzyme glycerol-3-phosphate acyltransferase esterifies an acyl-group to the sn-1 position of sn-glycerol 3-phosphate to form 1-acyl-sn-glycerol 3-phosphate (lysophosphatidic acid or LPA). Third, the enzyme 1-acyl-sn-glycerol-3-phosphate acyltransferase converts LPA into phosphatidic acid (PA or 1,2-diacyl-sn-glycerol 3-phosphate) by esterifying an acyl-group to the sn-2 position of the glycerol backbone. PA is then transferred to the inner mitochondrial membrane to continue cardiolipin synthesis. Fourth, magnesium-dependent phosphatidate cytidylyltransferase catalyzes the conversion of PA into CDP-diacylglycerol. Fifth, CDP-diacylglycerol--glycerol-3-phosphate 3-phosphatidyltransferase synthesizes phosphatidylglycerophosphate (PGP). Sixth, phosphatidylglycerophosphatase and protein-tyrosine phosphatase dephosphorylates PGP to form phosphatidylglycerol (PG). Last, cardiolipin synthase catalyzes the synthesis of cardiolipin by transferring a phosphatidyl group from a second CDP-diacylglycerol to PG. It requires a divalent metal cation cofactor.

## Reactions among these elements
1. Dihydroxyacetone phosphate + NADH => Glycerol 3-phosphate + NAD; catalysed by Glycerol-3-phosphate dehydrogenase [NAD(+)], cytoplasmic (Gpd1)

## Proteins
Glycerol-3-phosphate dehydrogenase [NAD(+)], cytoplasmic (Gpd1, P13707); Glycerol-3-phosphate dehydrogenase [NAD(+)], cytoplasmic (Gpd1, Q5DTS5); 1-Acyl-sn-glycerol-3-phosphate acyltransferase epsilon (Agpat5, Q9D1E8); 1-acyl-sn-glycerol-3-phosphate acyltransferase epsilon (Agpat5, Q8CGN6); Phosphatidate cytidylyltransferase 2 (Cds2, Q99L43); Phosphatidate cytidylyltransferase 2 (Cds2, Q6NSU1); CDP-diacylglycerol--glycerol-3-phosphate 3-phosphatidyltransferase, mitochondrial (Pgs1, Q8BHF7); CDP-diacylglycerol--glycerol-3-phosphate 3-phosphatidyltransferase, mitochondrial (Pgs1, Q8R4R7); Phosphatidylglycerophosphatase and protein-tyrosine phosphatase 1 (Ptpmt1, Q66GT5); Phosphatidylglycerophosphatase and protein-tyrosine phosphatase 1 (Ptpmt1, Q9D622); Glycerol-3-phosphate acyltransferase; Cardiolipin synthase

## Genes in the diagram
Gpam, Crls1

## Metabolites
Anteisopentadecanoyl-CoA; CDP-DG(a-15:0/i-16:0); CDP-DG(a-21:0/i-24:0); Coenzyme A; Cytidine monophosphate; Cytidine triphosphate; Dihydroxyacetone phosphate; Glycerol 3-phosphate; Hydrogen Ion; Isohexadecanoyl-CoA; NAD; NADH; PG(16:0/16:0); Phosphate; Pyrophosphate; Water

## References
PMID 3027100, PMID 3755721, PMID 3015943, PMID 1721057, PMID 16682971, PMID 16141072